Transport, Outer Membrane Porin in Bacillus pumilus SH B9
Subsystem of EMBL GEMs Bacillus pumilus SH B9, a genome-scale metabolic model of Bacillus pumilus SH B9. It holds 71 reactions and 2 genes.
The model file names no subsystems; reactions are grouped by the subsystem or pathway that their identifiers have in BiGG, VMH, KEGG or MetaCyc, so a group may be only a fragment of its pathway.

1. LalaDgluMdapDala (pentapeptide) transport via diffusion (extracellular to periplasm)
   L-alanine-D-glutamate-meso-2,6-diaminoheptanedioate-D-alanine [extracellular space] <-> L-alanine-D-glutamate-meso-2,6-diaminoheptanedioate-D-alanine [periplasm]

2. 5-Dehydro-D-gluconate transport via diffusion (extracellular to periplasm)
   5-Dehydro-D-gluconate [extracellular space] <-> 5-Dehydro-D-gluconate [periplasm]

3. 4-aminobutyrate transport via diffusion (extracellular to periplasm)
   4-Aminobutanoate [extracellular space] <-> 4-Aminobutanoate [periplasm]

4. Acetate transport via diffusion (extracellular to periplasm)
   Acetate [extracellular space] <-> Acetate [periplasm]
   Genes: WP_058014151.1

5. D-alanyl-D-alanine (DalaDala) transport via diffusion (extracellular to periplasm)
   D-Alanyl-D-alanine [extracellular space] <-> D-Alanyl-D-alanine [periplasm]

6. L-alanine transport via diffusion (extracellular to periplasm)
   L-Alanine [extracellular space] <-> L-Alanine [periplasm]

7. GlcNAc-anhMurNAc transport via diffusion (extracellular to periplasm)
   N-Acetyl-D-glucosamine(anhydrous)N-Acetylmuramic acid [extracellular space] <-> N-Acetyl-D-glucosamine(anhydrous)N-Acetylmuramic acid [periplasm]

8. L-asparagine transport via diffusion (extracellular to periplasm)
   L-Asparagine [extracellular space] <-> L-Asparagine [periplasm]

9. Beta-alanine transport via diffusion (extracellular to periplasm)
   Beta-Alanine [extracellular space] <-> Beta-Alanine [periplasm]

10. Butyrate transport via diffusion (extracellular to periplasm)
   Butyrate (n-C4:0) [extracellular space] <-> Butyrate (n-C4:0) [periplasm]
   Genes: WP_058014151.1

11. Calcium (Ca+2) transport via diffusion (extracellular to periplasm), EC 3.6.3.8
   Calcium [extracellular space] <-> Calcium [periplasm]
   Genes: WP_058014151.1

12. Cadmium (Cd+2) transport via diffusion (extracellular to periplasm)
   Cadmium [extracellular space] <-> Cadmium [periplasm]
   Genes: WP_058014151.1

13. L-Cysteinylglycine transport via diffusion (extracellular to periplasm)
   Cys-Gly [extracellular space] <-> Cys-Gly [periplasm]

14. Citrate transport via diffusion (extracellular to periplasm)
   Citrate [extracellular space] <-> Citrate [periplasm]

15. Chloride (Cl-1) transport via diffusion (extracellular to periplasm)
   Chloride [extracellular space] <-> Chloride [periplasm]
   Genes: WP_058014151.1

16. CO2 transport via diffusion (extracellular to periplasm)
   CO2 [extracellular space] <-> CO2 [periplasm]
   Genes: WP_058014151.1

17. Cobalt (Co+2) transport via diffusion (extracellular to periplasm)
   Co2+ [extracellular space] <-> Co2+ [periplasm]
   Genes: WP_058014151.1

18. L-carnitine transport via diffusion (extracellular to periplasm)
   L-Carnitine [extracellular space] <-> L-Carnitine [periplasm]

19. Copper (Cu+2) transport via diffusion (extracellular to periplasm)
   Cu2+ [extracellular space] <-> Cu2+ [periplasm]
   Genes: WP_058014151.1

20. Copper (Cu+1) transport via diffusion (extracellular to periplasm)
   Cu+ [extracellular space] <-> Cu+ [periplasm]
   Genes: WP_058014151.1

21. D-arabinose transport via diffusion (extracellular to periplasm)
   D Arabinose [extracellular space] <-> D Arabinose [periplasm]
   Genes: WP_058013830.1

22. D-serine transport via diffusion (extracellular to periplasm)
   D-Serine [extracellular space] <-> D-Serine [periplasm]

23. Ethanol transport via diffusion (extracellular to periplasm)
   Ethanol [extracellular space] <-> Ethanol [periplasm]
   Genes: WP_058014151.1

24. Iron (II) transport via diffusion (extracellular to periplasm)
   Fe2+ [extracellular space] <-> Fe2+ [periplasm]
   Genes: WP_058014151.1

25. Iron (III) transport via diffusion (extracellular to periplasm)
   Fe3+ [extracellular space] <-> Fe3+ [periplasm]
   Genes: WP_058014151.1

26. Formate transport via diffusion (extracellular to periplasm)
   Formate [extracellular space] <-> Formate [periplasm]
   Genes: WP_058014151.1

27. L-galactonate transport via diffusion (extracellular to periplasm)
   L-Galactonate [extracellular space] <-> L-Galactonate [periplasm]

28. D-galactonate transport via diffusion (extracellular to periplasm)
   D-Galactonate [extracellular space] <-> D-Galactonate [periplasm]

29. D-galactarte transport via diffusion (extracellular to periplasm)
   D-Galactarate [extracellular space] <-> D-Galactarate [periplasm]

30. Gamma-butyrobetaine transport via diffusion (extracellular to periplasm)
   Gamma-butyrobetaine [extracellular space] <-> Gamma-butyrobetaine [periplasm]

31. D-glucarate transport via diffusion (extracellular to periplasm)
   D-Glucarate [extracellular space] <-> D-Glucarate [periplasm]

32. D-glucuronat transport via diffusion (extracellular to periplasm)
   D-Glucuronate [extracellular space] <-> D-Glucuronate [periplasm]
   Genes: WP_058014151.1

33. L-glutamine transport via diffusion (extracellular to periplasm)
   L-Glutamine [extracellular space] <-> L-Glutamine [periplasm]

34. D-glycerate transport via diffusion (extracellular to periplasm)
   (R)-Glycerate [extracellular space] <-> (R)-Glycerate [periplasm]

35. Glycerol transport via diffusion (extracellular to periplasm)
   Glycerol [extracellular space] <-> Glycerol [periplasm]
   Genes: WP_058014151.1

36. Glycine transport via diffusion (extracellular to periplasm)
   Glycine [extracellular space] <-> Glycine [periplasm]

37. H2O transport via diffusion (extracellular to periplasm)
   H2O [extracellular space] <-> H2O [periplasm]
   Genes: WP_058014151.1 (can also be spontaneous)

38. H2s transport via diffusion (extracellular to periplasm)
   Hydrogen sulfide [extracellular space] <-> Hydrogen sulfide [periplasm]

39. Hydrogen transport via diffusion (extracellular to periplasm)
   H2 [extracellular space] <-> H2 [periplasm]
   Genes: WP_058014151.1

40. Proton transport via diffusion (extracellular to periplasm)
   H+ [extracellular space] <-> H+ [periplasm]
   Genes: WP_058014151.1

41. Hypoxanthine transport via diffusion (extracellular to periplasm)
   Hypoxanthine [extracellular space] <-> Hypoxanthine [periplasm]
   Genes: WP_058014151.1

42. Citrate transport via diffusion extracellular to periplasm
   Isocitrate [extracellular space] <-> Isocitrate [periplasm]

43. L-idonate transport via diffusion (extracellular to periplasm)
   L-Idonate [extracellular space] <-> L-Idonate [periplasm]

44. L-isoleucine transport via diffusion (extracellular to periplasm)
   L-Isoleucine [extracellular space] <-> L-Isoleucine [periplasm]
   Genes: WP_058014151.1

45. Potassium transport via diffusion (extracellular to periplasm)
   Potassium [extracellular space] <-> Potassium [periplasm]
   Genes: WP_058014151.1

46. L-alanyl-L-glutamate transport via diffusion (extracellular to periplasm)
   L-alanine-L-glutamate [extracellular space] <-> L-alanine-L-glutamate [periplasm]

47. L-leucine transport via diffusion (extracellular to periplasm)
   L-Leucine [extracellular space] <-> L-Leucine [periplasm]
   Genes: WP_058014151.1

48. L-lysine transport via diffusion (extracellular to periplasm)
   L-Lysine [extracellular space] <-> L-Lysine [periplasm]
   Genes: WP_058014151.1

49. Methanol transport via diffusion (extracellular to periplasm)
   Methanol [extracellular space] <-> Methanol [periplasm]
   Genes: WP_058014151.1

50. Magnesium (Mg+2) transport via diffusion (extracellular to periplasm)
   Magnesium [extracellular space] <-> Magnesium [periplasm]
   Genes: WP_058014151.1

51. Manganese (Mn+2) transport via diffusion (extracellular to periplasm)
   Mn2+ [extracellular space] <-> Mn2+ [periplasm]
   Genes: WP_058014151.1

52. Molybdate transport via diffusion (extracellular to periplasm)
   Molybdate [extracellular space] <-> Molybdate [periplasm]
   Genes: WP_058014151.1

53. Sodium transport via diffusion (extracellular to periplasm)
   Sodium [extracellular space] <-> Sodium [periplasm]
   Genes: WP_058014151.1

54. Ammonia transport via diffusion (extracellular to periplasm)
   Ammonium [extracellular space] <-> Ammonium [periplasm]
   Genes: WP_058014151.1 (can also be spontaneous)

55. Nickel transport via diffusion (extracellular to periplasm)
   Nickel [extracellular space] <-> Nickel [periplasm]
   Genes: WP_058014151.1

56. Nitrite transport via diffusion (extracellular to periplasm)
   Nitrite [extracellular space] <-> Nitrite [periplasm]
   Genes: WP_058014151.1

57. Nitrate transport via diffusion (extracellular to periplasm)
   Nitrate [extracellular space] <-> Nitrate [periplasm]
   Genes: WP_058014151.1

58. Phosphate transport via diffusion (extracellular to periplasm)
   Phosphate [extracellular space] <-> Phosphate [periplasm]
   Genes: WP_058014151.1

59. Propionate transport via diffusion
   Propionate (n-C3:0) [extracellular space] <-> Propionate (n-C3:0) [periplasm]
   Genes: WP_058014151.1

60. L-Prolinylglycine transport via diffusion (extracellular to periplasm)
   L-Prolinylglycine [extracellular space] <-> L-Prolinylglycine [periplasm]

61. Putrescine transport via diffusion (extracellular to periplasm)
   Putrescine [extracellular space] <-> Putrescine [periplasm]

62. Pyruvate transport via diffusion (extracellular to periplasm)
   Pyruvate [extracellular space] <-> Pyruvate [periplasm]
   Genes: WP_058014151.1

63. Ribose transport via diffusion (extracellular to periplasm)
   D-Ribose [extracellular space] <-> D-Ribose [periplasm]

64. Sulfite transport via diffusion (extracellular to periplasm)
   Sulfite [extracellular space] <-> Sulfite [periplasm]
   Genes: WP_058014151.1

65. Sulfate transport via diffusion (extracellular to periplasm)
   Sulfate [extracellular space] <-> Sulfate [periplasm]
   Genes: WP_058014151.1

66. Taurine transport via diffusion (extracellular to periplasm)
   Taurine [extracellular space] <-> Taurine [periplasm]
   Genes: WP_058014151.1

67. Thiosulfate transport via diffusion (extracellular to periplasm)
   Thiosulfate [extracellular space] <-> Thiosulfate [periplasm]
   Genes: WP_058014151.1

68. UMP transport via diffusion (extracellular to periplasm)
   UMP [extracellular space] <-> UMP [periplasm]

69. L-valine transport via diffusion (extracellular to periplasm)
   L-Valine [extracellular space] <-> L-Valine [periplasm]
   Genes: WP_058014151.1

70. L-xylulose transport via diffusion (extracellular to periplasm)
   L-Xylulose [extracellular space] <-> L-Xylulose [periplasm]

71. Zinc (Zn+2) transport via diffusion (extracellular to periplasm)
   Zinc [extracellular space] <-> Zinc [periplasm]
   Genes: WP_058014151.1